Gut microbiome atlas model msp_1259c: Pentose and glucuronate interconversions
Organism: Clostridiales bacterium S5-A14a (metagenomic species pangenome msp_1259c)
6 reactions.
The model file names no subsystems; reactions are grouped by the subsystem or pathway that their identifiers have in BiGG, VMH, KEGG or MetaCyc, so a group may be only a fragment of its pathway.

1. 2,5-dioxopentanoate:NADP+ 5-oxidoreductase (rxn00196), EC 1.2.1.26
   H2O + NADP + 2,5-Dioxopentanoate -> NADPH + 2-Oxoglutarate + 2 H+  (cytosol)

2. 2-Dehydro-3-deoxy-D-gluconate:NAD+ 5-oxidoreductase (rxn01124), EC 1.1.1.125, 1.1.1.127
   NADH + H+ + 2,5-Diketo-3-deoxy-D-gluconate -> NAD + 2-keto-3-deoxygluconate  (cytosol)

3. ATP:D-xylulose 5-phosphotransferase (rxn01199), EC 2.7.1.17
   ATP + D-Lyxulose -> ADP + D-Xylulose5-phosphate  (cytosol)

4. L-Arabitol:NAD+ 1-oxidoreductase (rxn01290), EC 1.1.1.21
   NADH + H+ + L-Arabinose -> NAD + L-Lyxitol  (cytosol)

5. L-Arabitol:NADP+ 1-oxidoreductase (rxn01291), EC 1.1.1.21
   NADPH + H+ + L-Arabinose -> NADP + L-Lyxitol  (cytosol)

6. D-mannonate hydro-lyase (rxn03885), EC 4.2.1.8
   D-Mannonate -> H2O + 2-keto-3-deoxygluconate  (cytosol)